One subsystem of Prevotella_SEED_model (itsamit/BovineGut), a genome-scale metabolic model of an organism or community that the file does not name: 6 reactions and 6 genes.
The model file names no subsystems; reactions are grouped by the subsystem or pathway that their identifiers have in BiGG, VMH, KEGG or MetaCyc, so a group may be only a fragment of its pathway.

1. Oxalate:CoA ligase (AMP-forming), EC 6.2.1.8
   ATP + CoA + Oxalate ⇌ PPi + AMP + Oxalyl-CoA  (cytosol_0)
   Genes: fig|6666666.670881.peg.1141

2. 4 hydroxy 2 oxoglutarate glyoxylate lyase pyruvate forming, EC 4.1.3.16, 4.1.3.42
   4-Hydroxy-2-oxoglutarate ⇌ Pyruvate + Glyoxalate  (cytosol_0)
   Genes: (fig|6666666.670881.peg.909 and fig|6666666.670881.peg.909) or fig|6666666.670881.peg.909

3. 2 oxoglutarate glyoxylate succinaldehydetransferase decarboxylating, EC 2.2.1.5
   CO2 + 2-Hydroxy-3-oxoadipate ⇌ 2-Oxoglutarate + Glyoxalate + H+  (cytosol_0)
   Genes: fig|6666666.670881.peg.1775

4. 10-Formyltetrahydrofolate amidohydrolase, EC 3.5.1.10
   H2O + 10-Formyltetrahydrofolate → Formate + H+ + Tetrahydrofolate  (cytosol_0)
   Genes: fig|6666666.670881.peg.494

5. glycine synthase, EC 1.4.4.2, 1.8.1.4, 2.1.2.10
   NAD + Glycine + Tetrahydrofolate ⇌ NADH + CO2 + NH3 + 5-10-Methylenetetrahydrofolate  (cytosol_0)
   Genes: fig|6666666.670881.peg.2154

6. 2-Phosphoglycolate phosphohydrolase, EC 3.1.3.18
   H2O + 2-Phosphoglycolate → Phosphate + Glycolate  (cytosol_0)
   Genes: fig|6666666.670881.peg.1442

Genes: fig|6666666.670881.peg.1141, fig|6666666.670881.peg.2154, fig|6666666.670881.peg.909, fig|6666666.670881.peg.494, fig|6666666.670881.peg.1442, fig|6666666.670881.peg.1775

Subsystem: Glyoxylate and dicarboxylate metabolism